Rhodopseudomonas_palustris_CGA009_SEED_model (yw595/SEED): MLST
Organism: Rhodopseudomonas palustris CGA009
4 reactions and 4 genes.

- Phosphate + Acetyl-CoA + H+ <=> CoA + Acetylphosphate in the cytosol. Acetyl-CoA:orthophosphate acetyltransferase (EC 2.3.1.8), encoded by peg.4544.
- ATP + dGMP <=> ADP + dGDP in the cytosol. ATP:(d)GMP phosphotransferase (EC 2.7.4.8), encoded by (peg.3051) or (peg.685).
- ATP + GMP <=> ADP + GDP in the cytosol. ATP:(d)GMP phosphotransferase (EC 2.7.4.8), encoded by (peg.3051) or (peg.685).
- Glyceraldehyde3-phosphate <=> Glycerone-phosphate in the cytosol. D-Glyceraldehyde-3-phosphate ketol-isomerase (EC 5.3.1.1), encoded by peg.2872.

Genes: peg.4544, peg.3051, peg.685, peg.2872